One subsystem of 523796.83 (emmamglass/PATHGENN), a genome-scale metabolic model of Staphylococcus aureus subsp. aureus ST398: 4 reactions and 2 genes.
The model file names no subsystems; reactions are grouped by the subsystem or pathway that their identifiers have in BiGG, VMH, KEGG or MetaCyc, so a group may be only a fragment of its pathway.
The model names genes by KEGG entries, such as mmw:Mmwyl1_3894. These are probably homologs, not this organism's own genes.

reaction | equation | compartment | EC | gene rule | PMID
rxn07804 | Trinitrotoluene + 2 NADPH + 2 H+ <-> 4-Hydroxylamino-2,6-dinitrotoluene + H2O + 2 NADP | cytosol | 1.-.-.- | mmw:Mmwyl1_3894 | -
rxn07807 | 2 NADH + 2 H+ + Trinitrotoluene <-> H2O + 2 NAD + 4-Hydroxylamino-2,6-dinitrotoluene | cytosol | 1.-.-.- | mmw:Mmwyl1_3894 | -
rxn07832 | 2 NADH + 2 H+ + Trinitrotoluene <-> 2-Hydroxylamino-4,6-dinitrotoluene + H2O + 2 NAD | cytosol | 1.-.-.- | mmw:Mmwyl1_3894 | -
acetyl-CoA:2,4-diamino-6-nitrotoluene N-acetyltransferase | 2,4-Diamino-6-nitrotoluene + Acetyl-CoA -> 4-Acetamido-2-amino-6-nitrotoluene + CoA | cytosol | 2.3.1.5 | pbj:VN24_21995 | -

Subsystem: Nitrotoluene degradation